One subsystem of 2702.98 (emmamglass/Gardnerella_Pangenome), a genome-scale metabolic model of Gardnerella vaginalis: 6 reactions and 9 genes.
The model file names no subsystems; reactions are grouped by the subsystem or pathway that their identifiers have in BiGG, VMH, KEGG or MetaCyc, so a group may be only a fragment of its pathway.
Gene identifiers with a prefix, such as gvg:HMPREF0421_21097, appear to be sequence matches in KEGG and can belong to other species.

- D-Galactose 1-phosphate + UDP-glucose ⇌ UDP-galactose + Glucose-1-phosphate in the cytosol. UDPglucose:alpha-D-galactose-1-phosphate uridylyltransferase (EC 2.7.7.12), encoded by gvg:HMPREF0421_21097.
- UDP-galactose ⇌ UDP-D-galacto-1,4-furanose in the cytosol. UDP-D-galactopyranose furanomutase (EC 5.4.99.9), encoded by gvg:HMPREF0421_20414 or lacy:A4V08_23345.
- UDP-glucose ⇌ UDP-galactose in the cytosol. 4-epimerase (EC 5.1.3.2), encoded by con:TQ29_09885 or gva:HMPREF0424_1119.
- H2O → beta D-Galactose in the cytosol. Galactan Galactohydrolase (EC 3.2.1.145, 3.2.1.23), encoded by lrs:PX52LOC_03356 or arh:AHiyo8_44430.
- beta-Lactose + H2O ⇌ ALPHA-D-GLUCOSE + beta D-Galactose in the cytosol. Lactose galactohydrolase (EC 3.2.1.108), encoded by lrs:PX52LOC_03356.
- Sucrose + H2O ⇌ D-Fructose + ALPHA-D-GLUCOSE in the cytosol. Sucrose Alpha-Glucohydrolase (EC 3.2.1.10, 3.2.1.20, 3.2.1.26), encoded by gwc:GWCH70_0704 or gvh:HMPREF9231_0082.

Genes: gvg:HMPREF0421_21097, lrs:PX52LOC_03356, arh:AHiyo8_44430, gvg:HMPREF0421_20414, lacy:A4V08_23345, gwc:GWCH70_0704, gvh:HMPREF9231_0082, con:TQ29_09885, gva:HMPREF0424_1119

Subsystem: Galactose metabolism